Amino acids and related molecules in an organism or community that the file does not name
Subsystem of NL_bin_36_pep (JianfengLiu1/Biohydrogen_GEMs_iMeta), a genome-scale metabolic model of an organism or community that the file does not name. It holds 5 reactions and 5 genes.
The model file names no subsystems; reactions are grouped by the subsystem or pathway that their identifiers have in BiGG, VMH, KEGG or MetaCyc, so a group may be only a fragment of its pathway.

1. Tetrahydrodipicolinate acetyltransferase (APATi), EC 2.3.1.-, 2.3.1.89
   Acetyl-CoA + H2O + 2,3,4,5-Tetrahydrodipicolinate <=> N Acetyl L 2 amino 6 oxopimelate + CoA  (cytosol)
   Genes: NL_bin_36_GM001008
   Rhea 13085, 13086; KEGG R04364; MetaNetX MNXR95864

2. Imidazoleglycerol phosphate dehydratase (IGPDH_1), EC 4.2.1.19
   D-erythro-1-(Imidazol-4-yl)glycerol 3-phosphate => H2O + 3-(Imidazol-4-yl)-2-oxopropyl phosphate  (cytosol)
   Genes: NL_bin_36_GM000896
   Rhea 11040, 11041; KEGG R03457; MetaNetX MNXR100813

3. Histidinol phosphate transaminase (HSTPTr), EC 2.6.1.9
   L-Glutamate + 3-(Imidazol-4-yl)-2-oxopropyl phosphate <=> 2-Oxoglutarate + L-Histidinol phosphate  (cytosol)
   Genes: NL_bin_36_GM000897
   Rhea 23744, 23745; KEGG R03243; MetaNetX MNXR95852

4. Imidazolonepropionase (IZPN_1), EC 3.5.2.7
   4-Imidazolone-5-propanoate + H2O => N-Formimidoyl-L-glutamate  (cytosol)
   Genes: NL_bin_36_GM000900
   Rhea 23660, 23661; KEGG R02288; MetaNetX MNXR100896

5. L methionine S oxide reductase  trdrd (METSR_S1), EC 1.8.4.13, 1.8.4.14
   L Methionine S oxide + Reduced thioredoxin => H2O + L-Methionine + Oxidized thioredoxin  (cytosol)
   Genes: NL_bin_36_GM001179
   KEGG R02025; MetaNetX MNXR101484

Genes: NL_bin_36_GM001008, NL_bin_36_GM000897, NL_bin_36_GM000896, NL_bin_36_GM000900, NL_bin_36_GM001179